One subsystem of SRR9205606.asm1 (Gibbons-Lab/2021_microbiome_course_data), a genome-scale metabolic model of an organism or community that the file does not name: 34 reactions and 8 genes.
The model file names no subsystems; reactions are grouped by the subsystem or pathway that their identifiers have in BiGG, VMH, KEGG or MetaCyc, so a group may be only a fragment of its pathway.

reaction | equation | compartment | EC | gene rule | PMID
2 5 diketo D gluconate transport via diffusion  extracellular to periplasm | 2,5-diketo-D-gluconate [extracellular space] <=> 2,5-diketo-D-gluconate [periplasm] | several | - | - | -
Ampicilin transport  extracellular | Ampicillin [extracellular space] <=> Ampicillin [periplasm] | several | - | - | -
L Carnosine transport via diffusion  extracellular to periplasm | L-Carnosine [extracellular space] <=> L-Carnosine [periplasm] | several | - | - | -
Chloramphenicol transport via TolC system | Chloramphenicol [periplasm] + H+ [periplasm] => Chloramphenicol [extracellular space] + H+ [cytosol] | several | - | k141_128_4 or (k141_105_14 and k141_135_44) or (k141_105_14 and k141_33_12) or (k141_105_14 and k141_135_45 and k141_33_12) | -
Co transport via diffusion (extracellular to periplasm) | Carbon monoxide [extracellular space] <=> Carbon monoxide [periplasm] | several | - | none (spontaneous) | -
Doxorubicin transport via TolC system | Doxorubicin [periplasm] + H+ [periplasm] => Doxorubicin [extracellular space] + H+ [cytosol] | several | - | (k141_105_14 and k141_135_44) or (k141_105_14 and k141_33_12) | -
Ferric-dicitrate transport via ton system (extracellular) | Fe(III)dicitrate [extracellular space] + H+ [periplasm] => Fe(III)dicitrate [periplasm] + H+ [cytosol] | several | - | k141_99_61 | -
Fe-enterobactin transport via ton system (extracellular) | Fe-enterobactin [extracellular space] + H+ [periplasm] => Fe-enterobactin [periplasm] + H+ [cytosol] | several | - | k141_99_71 | -
Fusidic acid transport via TolC system | Fusidic acid [periplasm] + H+ [periplasm] => Fusidic acid [extracellular space] + H+ [cytosol] | several | - | (k141_105_14 and k141_135_44) or (k141_105_14 and k141_33_12) | -
Maltohexaose transport via diffusion (extracellular to periplasm) irreversible | Maltohexaose [extracellular space] => Maltohexaose [periplasm] | several | - | - | -
1-O-methyl-Beta-D-glucuronate via diffusion (extracellular) | 1-O-methyl-Beta-D-glucuronate [extracellular space] <=> 1-O-methyl-Beta-D-glucuronate [periplasm] | several | - | - | -
M xylene  outer membrane porin transport | M-Xylene [extracellular space] <=> M-Xylene [periplasm] | several | - | - | -
Nitrogen exchange, diffusion (extra-organism to periplasm) | Nitrogen [extracellular space] <=> Nitrogen [periplasm] | several | - | - | -
1  Phenyldecanoic acid transport via diffusion  extracellular to periplasm | 10 Phenyldecanoic acid [extracellular space] => 10 Phenyldecanoic acid [periplasm] | several | - | - | -
7 Phenylheptanoic acid transport via diffusion  extracellular to periplasm | 7 Phenylheptanoic acid [extracellular space] => 7 Phenylheptanoic acid [periplasm] | several | - | - | -
6 Phenylhexanoic transport via diffusion  extracellular to periplasm | 6 Phenylhexanoic acid [extracellular space] => 6 Phenylhexanoic acid [periplasm] | several | - | - | -
9 Phenylnonanoic acid transport via diffusion  extracellular to periplasm | 9 Phenylnonanoic acid [extracellular space] => 9 Phenylnonanoic acid [periplasm] | several | - | - | -
8 Phenyloctanoic acid transport via diffusion  extracellular to periplasm | 8 Phenyloctanoic acid [extracellular space] => 8 Phenyloctanoic acid [periplasm] | several | - | - | -
5 Phenylvaleric acid transport via diffusion  extracellular to periplasm | 5 phenylvaleric acid [extracellular space] => 5 phenylvaleric acid [periplasm] | several | - | - | -
Propanol transport via diffusion (extracellular to periplasm) | 1-Propanol [extracellular space] <=> 1-Propanol [periplasm] | several | - | - | -
Pentanoate transport via diffusion (extracellular to periplasm) | Pentanoate [extracellular space] <=> Pentanoate [periplasm] | several | - | - | -
P xylene  outer membrane porin transport | P-methyltoluene [extracellular space] <=> P-methyltoluene [periplasm] | several | - | - | -
R 3 Hydroxyphenyl acid transport diffusion C40  extracellularperiplasm | 3 Hydroxyphenylbutanoic acid [periplasm] <=> 3 Hydroxyphenylbutanoic acid [extracellular space] | several | - | - | -
R 3 Hydroxyphenyl acid transport diffusion C50  extracellularperiplasm | 3 Hydroxy 5 phenylpentanoic acic [periplasm] <=> 3 Hydroxy 5 phenylpentanoic acic [extracellular space] | several | - | - | -
R 3 Hydroxyphenyl acid transport diffusion C70  extracellularperiplasm | 3 Hydroxy 7 phenylheptanoic acid [periplasm] <=> 3 Hydroxy 7 phenylheptanoic acid [extracellular space] | several | - | - | -
R 3 Hydroxyphenyl acid transport diffusion C80  extracellularperiplasm | 3 Hydroxy 8 phenyloctanoic acid [periplasm] <=> 3 Hydroxy 8 phenyloctanoic acid [extracellular space] | several | - | - | -
Salmochelin S4 Fe III transport via ton system extracellular | H+ [periplasm] + Salmochelin-S4-Fe-III [extracellular space] => H+ [cytosol] + Salmochelin-S4-Fe-III [periplasm] | several | - | k141_99_61 | -
Trinitrotoluene transport via diffusion  extracellular to periplasm  irreversible | 2 4 6 Trinitrotoluene [extracellular space] => 2 4 6 Trinitrotoluene [periplasm] | several | - | - | -
Toluene  outer membrane porin transport | Toluene [extracellular space] <=> Toluene [periplasm] | several | - | - | -
Tetracycline transport via TolC system | H+ [periplasm] + Tetracycline [periplasm] => H+ [cytosol] + Tetracycline [extracellular space] | several | - | k141_128_4 or (k141_105_14 and k141_135_44) or (k141_105_14 and k141_33_12) or (k141_105_14 and k141_135_45 and k141_33_12) | -
Novobiocin transport via diffusion (extracellular to periplasm) | Novobiocin [extracellular space] <=> Novobiocin [periplasm] | several | - | none (spontaneous) | -
Novobiocin transport via TolC system | H+ [periplasm] + Novobiocin [periplasm] => H+ [cytosol] + Novobiocin [extracellular space] | several | - | (k141_105_14 and k141_135_44) or (k141_105_14 and k141_33_12) | -
Protoheme transport irreversible out via diffusion (periplasm to extracellular) | Protoheme [periplasm] => Protoheme [extracellular space] | several | - | - | -
Heme ton dependend transport system  extracellular to periplasm | H+ [periplasm] + Protoheme [extracellular space] => H+ [cytosol] + Protoheme [periplasm] | several | - | k141_127_42 | -

Genes: k141_128_4, k141_105_14, k141_135_44, k141_33_12, k141_135_45, k141_99_61, k141_99_71, k141_127_42

Subsystem: Transport, Outer Membrane